One subsystem of AGORA2 Escherichia coli O104 H4 str LB226692, a genome-scale metabolic model of Escherichia coli O104 H4 str LB226692, version 2.01: 11 reactions and 15 genes.

1. Acetoacetyl Coenzyme A:Acetate Coa-Transferase, EC 6.2.1.16
   Acetoacetate + ATP + CoA => Acetoacetyl-CoA + AMP + Diphosphate  (cytosol)
   Genes: Escherichia_coli_O104_H4_str_LB226692__.RAST.CDS.3720 and unknown gene

2. Methylmalonyl-CoA mutase, EC 5.4.99.2
   Succinyl-CoA <=> (R)-methylmalonyl-CoA(5-)  (cytosol)
   Genes: Escherichia_coli_O104_H4_str_LB226692__.RAST.CDS.2464 or Escherichia_coli_O104_H4_str_LB226692__.RAST.CDS.2463

3. 2-Oxobutanoate formate lyase, EC 2.3.1.54
   2-Oxobutanoate + CoA => Formate + Propanoyl-CoA  (cytosol)
   Genes: (Escherichia_coli_O104_H4_str_LB226692__.RAST.CDS.2152 or Escherichia_coli_O104_H4_str_LB226692__.RAST.CDS.5040 or Escherichia_coli_O104_H4_str_LB226692__.RAST.CDS.1186 or Escherichia_coli_O104_H4_str_LB226692__.RAST.CDS.4958) or Escherichia_coli_O104_H4_str_LB226692__.RAST.CDS.2152

4. 2-Methylcitrate Synthase, EC 2.3.3.5
   H2O + Oxaloacetate + Propanoyl-CoA => 2-methylcitrate(3-) + CoA + H+  (cytosol)
   Genes: Escherichia_coli_O104_H4_str_LB226692__.RAST.CDS.287

5. 2-methylcitrate dehydratase, EC 4.2.1.79
   2-methylcitrate(3-) => (Z)-but-2-ene-1,2,3-tricarboxylate + H2O  (cytosol)
   Genes: Escherichia_coli_O104_H4_str_LB226692__.RAST.CDS.286

6. 2-methylisocitrate dehydratase, EC 4.2.1.99
   (Z)-but-2-ene-1,2,3-tricarboxylate + H2O => (2S,3R)-3-hydroxybutane-1,2,3-tricarboxylate  (cytosol)

7. methylisocitrate lyase, EC 4.1.3.30
   (2S,3R)-3-hydroxybutane-1,2,3-tricarboxylate <=> Pyruvate + Succinate  (cytosol)
   Genes: Escherichia_coli_O104_H4_str_LB226692__.RAST.CDS.288

8. Phosphate acetyltransferase, EC 2.3.1.8
   phosphate + Propanoyl-CoA => CoA + Propanoyl phosphate  (cytosol)
   Genes: Escherichia_coli_O104_H4_str_LB226692__.RAST.CDS.3117

9. Propionate kinase, EC 2.7.2.1
   ADP + Propanoyl phosphate <=> ATP + Propionate  (cytosol)
   Genes: (Escherichia_coli_O104_H4_str_LB226692__.RAST.CDS.3118 or Escherichia_coli_O104_H4_str_LB226692__.RAST.CDS.2151) or Escherichia_coli_O104_H4_str_LB226692__.RAST.CDS.2151

10. Acetate Coenzyme A Ligase (ADP-Forming), EC 6.2.1.13
   ATP + CoA + Propionate => ADP + phosphate + Propanoyl-CoA  (cytosol)
   Genes: Escherichia_coli_O104_H4_str_LB226692__.RAST.CDS.285 and Escherichia_coli_O104_H4_str_LB226692__.RAST.CDS.1064

11. Acetyl Coenzyme A Synthase (Propionate), EC 6.2.1.17
   ATP + CoA + Propionate => AMP + Propanoyl-CoA + Diphosphate  (cytosol)
   Genes: Escherichia_coli_O104_H4_str_LB226692__.RAST.CDS.285

Genes: Escherichia_coli_O104_H4_str_LB226692__.RAST.CDS.3720, Escherichia_coli_O104_H4_str_LB226692__.RAST.CDS.285, Escherichia_coli_O104_H4_str_LB226692__.RAST.CDS.1064, Escherichia_coli_O104_H4_str_LB226692__.RAST.CDS.286, Escherichia_coli_O104_H4_str_LB226692__.RAST.CDS.288, Escherichia_coli_O104_H4_str_LB226692__.RAST.CDS.287, Escherichia_coli_O104_H4_str_LB226692__.RAST.CDS.2464, Escherichia_coli_O104_H4_str_LB226692__.RAST.CDS.2463, Escherichia_coli_O104_H4_str_LB226692__.RAST.CDS.2152, Escherichia_coli_O104_H4_str_LB226692__.RAST.CDS.5040, Escherichia_coli_O104_H4_str_LB226692__.RAST.CDS.1186, Escherichia_coli_O104_H4_str_LB226692__.RAST.CDS.4958, Escherichia_coli_O104_H4_str_LB226692__.RAST.CDS.3118, Escherichia_coli_O104_H4_str_LB226692__.RAST.CDS.2151, Escherichia_coli_O104_H4_str_LB226692__.RAST.CDS.3117

Subsystem: Propanoate metabolism